E. coli iJR904 (bioasp/meneco-pp): genome-scale metabolic model of an organism or community that the file does not name
File 728.sbml in the GitHub repository bioasp/meneco-pp.

The model has 965 reactions, 904 metabolites and 0 genes. Metabolites by compartment: cytosol 618, boundary 143, extraorganism 143.
The model file names no subsystems; reactions are grouped by the subsystem or pathway that their identifiers have in BiGG, VMH, KEGG or MetaCyc, so a group may be only a fragment of its pathway.

Subsystems (reactions, genes):
- Exchange/demand reaction: 125, 0
- Alternate Carbon Metabolism: 111, 0
- Cofactor and Prosthetic Group Biosynthesis: 104, 0
- Nucleotide Salvage Pathway: 81, 0
- Transport, extracellular: 74, 0
- Transport: 74, 0
- Cell Envelope Biosynthesis: 46, 0
- Arginine and proline metabolism: 41, 0
- Oxidative Phosphorylation: 33, 0
- Membrane Lipid Metabolism: 20, 0
- Lipopolysaccharide Biosynthesis / Recycling: 20, 0
- Purine and Pyrimidine Biosynthesis: 19, 0
- Glycolysis / Gluconeogenesis: 17, 0
- Tyrosine, Tryptophan, and Phenylalanine Metabolism: 16, 0
- Reactions with no subsystem: 13, 0
- Valine, leucine, and isoleucine metabolism: 11, 0
- Threonine and Lysine Metabolism: 11, 0
- Citric Acid Cycle: 10, 0
- Pentose phosphate pathway: 10, 0
- Histidine metabolism: 9, 0
- Exchange and demand reactions: 9, 0
- Pyruvate metabolism: 8, 0
- Cysteine Metabolism: 8, 0
- Methionine Metabolism: 8, 0
- Alanine and Aspartate Metabolism: 7, 0
- Putative Transporters: 7, 0
- Folate Metabolism: 7, 0
- Glycine and Serine Metabolism: 6, 0
- Glycerophospholipid metabolism: 5, 0
- Anaplerotic Reactions: 5, 0
- ATP-driven transport: 4, 0
- Glutamate metabolism: 4, 0
- Fatty Acid Metabolism: 3, 0
- Glycine, serine, alanine, and threonine metabolism: 3, 0
- Glyoxylate Metabolism: 3, 0
- ROS Detoxification: 2, 0
- Methylglyoxal Metabolism: 2, 0
- Alternate Carbon: 1, 0
- Methionine and cysteine metabolism: 1, 0
- Purine catabolism: 1, 0
- Nitrogen metabolism: 1, 0
- Purine metabolism: 1, 0
- ARG transport: 1, 0
- Biomass and maintenance functions: 1, 0
- Glycine, serine and threonine metabolism: 1, 0
- Alternate Carbon and Nitrogen source, Amines and Polyamines Metabolism: 1, 0
- Sulfite metabolism: 1, 0
- Secondary transporters: 1, 0
- Galactose metabolism: 1, 0
- Butanoate metabolism: 1, 0
- Energy Metabolism: 1, 0
- Ubiquinone and other terpenoid-quinone biosynthesis: 1, 0
- Polyprenyl Metabolism: 1, 0
- Propanoate metabolism: 1, 0
- Oxidoreduction of electron transfer metabolites: 1, 0
- Vitamin B6 metabolism: 1, 0
- Phenylalanine metabolism: 1, 0
- Peptidoglycan Metabolism: 1, 0
- Purine synthesis: 1, 0
- Fructose and mannose metabolism: 1, 0
- PEP-dependent transporter: 1, 0
- Selenoamino acid metabolism: 1, 0
- SUCC transport: 1, 0
- FUM transport: 1, 0
- Starch and sucrose metabolism: 1, 0
- Glyoxylate and dicarboxylate metabolism: 1, 0